Pyruvate metabolism in an organism or community that the file does not name
Subsystem of model_thermotolerans_curado (saranicolesousa/S4WC), a genome-scale metabolic model of an organism or community that the file does not name. It holds 7 reactions and 8 genes.
The model file names no subsystems; reactions are grouped by the subsystem or pathway that their identifiers have in BiGG, VMH, KEGG or MetaCyc, so a group may be only a fragment of its pathway.

1. (S)-malate:NAD+ oxidoreductase (decarboxylating) (1.1.1.38|1.1.1.39) (UF00236_M)
   (S)-malate + NAD(1-) → CO2 + NADH(2-) + pyruvate  (mitochondrion)
   Genes: XP_002553014.1

2. (S)-Malate:NADP+ oxidoreductase(oxaloacetate-decarboxylating) (1.1.1.40) (UF00246_M), EC 1.1.1.38
   (S)-malate + NADP(3-) → CO2 + NADPH(4-) + pyruvate  (mitochondrion)
   Genes: XP_002553014.1

3. L-lactate dehydrogenase (cytochrome) (1.1.2.3) (UF00283_CM)
   2 ferricytochrome c [mitochondrion] + (S)-lactate [cytosol] → 2 ferrocytochrome c [mitochondrion] + 2 H+ [cytosol] + pyruvate [cytosol]
   Genes: XP_002552725.1

4. D-lactate dehydrogenase (cytochrome) (1.1.2.4) (UF00284_CM)
   2 ferricytochrome c [mitochondrion] + (R)-lactate [cytosol] → 2 ferrocytochrome c [mitochondrion] + 2 H+ [cytosol] + pyruvate [cytosol]
   Genes: XP_002555234.1 or XP_002551995.1

5. (S)-lactate:oxygen 2-oxidoreductase (decarboxylating) (1.13.12.4) (UF00336_C)
   (S)-lactate + dioxygen → acetate + CO2 + H2O  (cytosol)
   Genes: XP_002556557.1

6. NTP:pyruvate O2-phosphotransferase (2.7.1.40) (UF01337_C)
   CDP(3-) + H+ + phosphonatoenolpyruvate → CTP(4-) + pyruvate  (cytosol)
   Genes: XP_002552789.1

7. oxaloacetate carboxy-lyase (pyruvate-forming) (UF01949_C), EC 4.1.3.17, 4.1.1.3, 1.1.1.38, 1.1.1.40, 4.1.1.112
   H+ + oxaloacetate(2-) → CO2 + pyruvate  (cytosol)
   Genes: XP_002552003.1 or XP_002553826.1

Genes: XP_002553014.1, XP_002552725.1, XP_002555234.1, XP_002551995.1, XP_002556557.1, XP_002552789.1, XP_002552003.1, XP_002553826.1